One subsystem of AGORA2 Salmonella enterica subsp enterica serovar Paratyphi B str SPB7, a genome-scale metabolic model of Salmonella enterica subsp enterica serovar Paratyphi B str SPB7, version 2.01: 12 reactions and 20 genes.

reaction | equation | compartment | EC | gene rule | PMID
galactose-6-phosphate isomerase | 6-Phospho-D-galactose <=> D-Tagatose 6-phosphate | cytosol | 5.3.1.26 | SPAB_RS00505 or WP_000151697.1 | -
Galactitol-1-phosphate dehydrogenase | Galactitol 1-phosphate + NAD+ <=> H+ + NADH + D-Tagatose 6-phosphate | cytosol | 1.1.1.251 | (WP_000844173.1 or SPAB_RS16525) or (WP_000844173.1 or SPAB_RS16525) | -
galactonate dehydratase | D-Galactonate => 2-Dehydro-3-deoxy-D-galactonate + H2O | cytosol | 4.2.1.6 | SPAB_RS19340 or SPAB_RS19340 | -
2-dehydro-3-deoxygalactonokinase | 2-Dehydro-3-deoxy-D-galactonate + ATP => 2-Dehydro-3-deoxy-D-galactonate 6-phosphate + ADP + H+ | cytosol | 2.7.1.58 | SPAB_RS19350 | -
2-dehydro-3-deoxy-6-phosphogalactonate aldolase | 2-Dehydro-3-deoxy-D-galactonate 6-phosphate <=> Glyceraldehyde 3-phosphate + Pyruvate | cytosol | 4.1.2.21 | SPAB_RS19345 or SPAB_RS16250 | -
Galactokinase | ATP + D-Galactose => ADP + D-galactopyranose 1-phosphate + H+ | cytosol | 2.7.1.6 | SPAB_RS11170 or WP_001049371.1 | -
Galactose-1-Phosphate Uridylyltransferase | D-galactopyranose 1-phosphate + H+ + UTP <=> Diphosphate + UDP-D-galactose(2-) | cytosol | 2.7.7.10, 2.7.7.64 | SPAB_RS11165 or WP_000187471.1 | -
UDPglucose 4-Epimerase | UDPglucose <=> UDP-D-galactose(2-) | cytosol | 5.1.3.2 | WP_001265466.1 or SPAB_RS11160 or SPAB_RS03900 | -
UDPglucose-Hexose-1-Phosphate Uridylyltransferase | D-galactopyranose 1-phosphate + UDPglucose <=> D-Glucose 1-phosphate + UDP-D-galactose(2-) | cytosol | 2.7.7.12 | - | -
UTP-Glucose-1-Phosphate Uridylyltransferase | D-Glucose 1-phosphate + H+ + UTP <=> Diphosphate + UDPglucose | cytosol | 2.7.7.9 | SPAB_RS06055 or WP_000729451.1 or SPAB_RS03855 or WP_000981469.1 | -
galactitol-1-phosphate:NAD+ oxidoreductase | Galactitol 1-phosphate + NAD+ <=> L-Tagatose 6-phosphate + NADH | cytosol | - | WP_000844173.1 or SPAB_RS16525 | -
1,4-Lactone hydroxyacylhydrolase | 1,4-Lactone + H2O <=> 4-Hydroxyacid + H+ | cytosol | - | WP_000560527.1 | -

Subsystem: Galactose metabolism